Thiamine metabolism in an organism or community that the file does not name
Subsystem of SRR9275402.asm1 (Gibbons-Lab/2021_microbiome_course_data), a genome-scale metabolic model of an organism or community that the file does not name. It holds 4 reactions and 2 genes.
The model file names no subsystems; reactions are grouped by the subsystem or pathway that their identifiers have in BiGG, VMH, KEGG or MetaCyc, so a group may be only a fragment of its pathway.

- 5-amino-1-(5-phospho-D-ribosyl)imidazole + 2 H+ → 4-Amino-5-hydroxymethyl-2-methylpyrimidine + Glycolaldehyde + Phosphate in the cytosol. 4 amino 5 hydroxymethyl 2 methylpyrimidine synthetase, encoded by k141_389_25. MetaNetX MNXR95632.
- L-Cysteine + 1-deoxy-D-xylulose + Oxidized ferredoxin + L-Tyrosine → 4-Hydroxy-benzyl alcohol + 4-Methyl-5-(2-hydroxyethyl)-thiazole + CO2 + Reduced ferredoxin + H2O + 2 H+ + Ammonium + Pyruvate in the cytosol. Thiazole synthesis from xylulose, encoded by k141_389_26. MetaNetX MNXR104863.
- ATP + Thiamin → AMP + H+ + Thiamine diphosphate in the cytosol. Thiamine diphosphokinase (EC 2.7.6.2), no gene assigned. MetaNetX MNXR138867.
- H2O + Thiamin → 4-Amino-5-hydroxymethyl-2-methylpyrimidine + 4-Methyl-5-(2-hydroxyethyl)-thiazole + H+ in the cytosol. Thiaminase (EC 3.5.99.2), no gene assigned. MetaNetX MNXR138876.

Genes: k141_389_25, k141_389_26